1496.6008 (emmamglass/ProbioticsAndWomensHealth): Fatty acid biosynthesis
Organism: Clostridioides difficile
33 reactions and 16 genes.
The model file names no subsystems; reactions are grouped by the subsystem or pathway that their identifiers have in BiGG, VMH, KEGG or MetaCyc, so a group may be only a fragment of its pathway.
Gene identifiers with a prefix, such as bgm:CAL15_20670, appear to be sequence matches in KEGG and can belong to other species.

1. Acyl-Coenzyme A Ligase (rxn37337_c), EC 6.2.1.3
   Palmitate + ATP + CoA -> Palmitoyl-CoA + PPi + AMP + H+  (cytosol)
   Genes: bgm:CAL15_20670 or ipo:Ilyop_2170 or cdy:F3K33_18190 or csr:Cspa_c50310

2. Fatty-Acid Synthase (rxn31323_c), EC 2.3.1.85, 2.3.1.86, 4.2.1.58
   (R)-3-Hydroxyoctanoyl-[acyl-carrier protein] <-> (2E)-Octenoyl-[acp] + H2O  (cytosol)
   Genes: cdf:CD630_01280

3. Trans Oct-2-Enoyl-[Acp] Reductase (rxn25746_c), EC 1.3.1.9, 2.3.1.86
   Octanoyl-ACP + NAD <-> NADH + H+ + (2E)-Octenoyl-[acp]  (cytosol)
   Genes: cdf:CD630_11800

4. Fatty-Acid Synthase (rxn31322_c), EC 2.3.1.85, 2.3.1.86, 4.2.1.58
   D-3-Hydroxyhexanoyl-[acp] <-> (2E)-Hexenoyl-[acp] + H2O  (cytosol)
   Genes: cdf:CD630_01280

5. Trans Hex-2-Enoyl-[Acp]-Reductase (rxn25745_c), EC 1.3.1.9, 2.3.1.86
   Hexanoyl-ACP + NAD <-> NADH + H+ + (2E)-Hexenoyl-[acp]  (cytosol)
   Genes: cdf:CD630_11800

6. Fatty-Acid Synthase (rxn31324_c), EC 2.3.1.85, 2.3.1.86, 4.2.1.58
   (R)-3-Hydroxydecanoyl-[acyl-carrier protein] <-> (2E)-Decenoyl-[acp] + H2O + H+  (cytosol)
   Genes: cdf:CD630_01280

7. 2enoyl-acp reductase (c10:0) (rxn31272_c), EC 1.3.1.9, 2.3.1.86
   Decanoyl-ACP + NAD <-> NADH + 2 H+ + (2E)-Decenoyl-[acp]  (cytosol)
   Genes: cdf:CD630_11800

8. Crotonoyl-[Acyl-Carrier-Protein] Hydratase (rxn31321_c), EC 4.2.1.58
   (R)-3-Hydroxybutanoyl-[acyl-carrier protein] <-> But-2-enoyl-[acyl-carrier protein] + H2O  (cytosol)
   Genes: cdf:CD630_01280

9. 2enoyl-acp reductase (c4:0) (rxn31253_c), EC 1.3.1.9, 2.3.1.86
   Butyryl-ACP + NAD <-> NADH + 2 H+ + But-2-enoyl-[acyl-carrier protein]  (cytosol)
   Genes: cdf:CD630_11800

10. Fatty-Acid Synthase (rxn31325_c), EC 2.3.1.85, 2.3.1.86, 4.2.1.58
   D-3-Hydroxydodecanoyl-[acp] <-> (2E)-Dodecenoyl-[acp] + H2O  (cytosol)
   Genes: cdf:CD630_01280

11. Trans Dodec-2-Enoyl-[Acp] Reductase (rxn25749_c), EC 1.3.1.9, 2.3.1.86
   Dodecanoyl-ACP + NAD <-> NADH + 2 H+ + (2E)-Dodecenoyl-[acp]  (cytosol)
   Genes: cdf:CD630_11800

12. Fatty-Acid Synthase (rxn31326_c), EC 2.3.1.85, 2.3.1.86, 4.2.1.59
   HMA <-> (2E)-Tetradecenoyl-[acp] + H2O  (cytosol)
   Genes: cdf:CD630_01280

13. C-acyltransferase(decarboxylating, oxoacyl- and enoyl-reducing) (rxn31275_c), EC 1.3.1.9, 2.3.1.86
   Myristoyl-ACP + NAD <-> NADH + 2 H+ + (2E)-Tetradecenoyl-[acp]  (cytosol)
   Genes: cdf:CD630_11800

14. Fatty-Acid Synthase (rxn31327_c), EC 2.3.1.85, 2.3.1.86, 4.2.1.61
   R-3-hydroxypalmitoyl-acyl-carrierprotein- + 2 H+ <-> (2E)-Hexadecenoyl-[acp] + H2O  (cytosol)
   Genes: cdf:CD630_01280

15. 2enoyl-acp reductase (c16:0) (rxn31277_c), EC 1.3.1.9, 2.3.1.86
   hexadecanoyl-acp + NAD <-> NADH + H+ + (2E)-Hexadecenoyl-[acp]  (cytosol)
   Genes: cdf:CD630_11800

16. (3R)-3-Hydroxypalmitoyl-[acyl-carrier-protein]:NADP+ oxidoreductase (rxn31257_c), EC 1.1.1.100, 2.3.1.85, 2.3.1.86
   NADP + 2 H+ + R-3-hydroxypalmitoyl-acyl-carrierprotein- <-> 3-oxohexadecanoyl-acp + NADPH  (cytosol)
   Genes: bhy:BHWA1_00910 or cdf:CD630_11820 or cdf:CD630_25770 or dwd:DSCW_59070

17. 3-oxoacyl-[acyl-carrier-protein] synthase (rxn31276_c), EC 2.3.1.179, 2.3.1.180, 2.3.1.41
   Myristoyl-ACP + Malonyl-acyl-carrierprotein- <-> CO2 + 3-oxohexadecanoyl-acp + ACP  (cytosol)
   Genes: cdf:CD630_11840

18. 3-oxo-hexanoyl-[acyl-carrier protein] synthase (rxn38482_c), EC 2.3.1.179, 2.3.1.180, 2.3.1.41
   Malonyl-acyl-carrierprotein- + Butyryl-ACP <-> CO2 + 3-Oxohexanoyl-[acp] + ACP  (cytosol)
   Genes: cdf:CD630_11840

19. 3-Hydroxyhexanoyl-[Acyl-Carrier Protein] Reductase (rxn38484_c), EC 1.1.1.100, 2.3.1.85, 2.3.1.86
   NADP + D-3-Hydroxyhexanoyl-[acp] <-> 3-Oxohexanoyl-[acp] + NADPH  (cytosol)
   Genes: bhy:BHWA1_00910 or cdf:CD630_11820 or cdf:CD630_25770 or dwd:DSCW_59070

20. 3-oxo-decanoyl-[acyl-carrier protein] synthase (rxn38486_c), EC 2.3.1.179, 2.3.1.180, 2.3.1.41
   Octanoyl-ACP + Malonyl-acyl-carrierprotein- <-> CO2 + 3-oxodecanoyl-acp + ACP  (cytosol)
   Genes: cdf:CD630_11840

21. (3R)-3-Hydroxydecanoyl-[acyl-carrier-protein]:NADP+ oxidoreductase (rxn31255_c), EC 1.1.1.100, 2.3.1.85, 2.3.1.86
   NADP + (R)-3-Hydroxydecanoyl-[acyl-carrier protein] <-> 3-oxodecanoyl-acp + NADPH + H+  (cytosol)
   Genes: bhy:BHWA1_00910 or cdf:CD630_11820 or cdf:CD630_25770 or dwd:DSCW_59070

22. Beta-Ketoacyl-Acp Synthetase (rxn38490_c), EC 2.3.1.179, 2.3.1.180, 2.3.1.41
   Dodecanoyl-ACP + Malonyl-acyl-carrierprotein- <-> CO2 + 3-oxotetradecanoyl-acp + ACP  (cytosol)
   Genes: cdf:CD630_11840

23. 3-Oxo-Meristoyl-[Acyl-Carrier Protein] Reductase (rxn38492_c), EC 1.1.1.100, 2.3.1.85, 2.3.1.86
   NADP + HMA <-> 3-oxotetradecanoyl-acp + NADPH  (cytosol)
   Genes: bhy:BHWA1_00910 or cdf:CD630_11820 or cdf:CD630_25770 or dwd:DSCW_59070

24. 3-oxo-octanoyl-[acyl-carrier protein] synthase (rxn38485_c), EC 2.3.1.179, 2.3.1.180, 2.3.1.41
   H+ + Hexanoyl-ACP + Malonyl-acyl-carrierprotein- <-> CO2 + 3-oxooctanoyl-acp + ACP  (cytosol)
   Genes: cdf:CD630_11840

25. (3R)-3-Hydroxyoctanoyl-[acyl-carrier-protein]:NADP+ oxidoreductase (rxn31256_c), EC 1.1.1.100, 2.3.1.85, 2.3.1.86
   NADP + (R)-3-Hydroxyoctanoyl-[acyl-carrier protein] <-> 3-oxooctanoyl-acp + NADPH + H+  (cytosol)
   Genes: bhy:BHWA1_00910 or cdf:CD630_11820 or cdf:CD630_25770 or dwd:DSCW_59070

26. Acetoacetyl-[Acyl-Carrier Protein] Synthase (rxn37965_c), EC 2.3.1.179, 2.3.1.180, 2.3.1.41
   Acetyl-ACP + Malonyl-acyl-carrierprotein- <-> CO2 + Acetoacetyl-ACP + ACP  (cytosol)
   Genes: cdf:CD630_11840

27. (3R)-3-Hydroxybutanoyl-[acyl-carrier protein]:NADP+ oxidoreductase (rxn31254_c), EC 1.1.1.100, 2.3.1.85, 2.3.1.86
   NADP + (R)-3-Hydroxybutanoyl-[acyl-carrier protein] <-> Acetoacetyl-ACP + NADPH  (cytosol)
   Genes: bhy:BHWA1_00910 or cdf:CD630_11820 or cdf:CD630_25770 or dwd:DSCW_59070

28. 3-oxo-dodecanoyl-[acyl-carrier protein] synthase (rxn38487_c), EC 2.3.1.179, 2.3.1.180, 2.3.1.41
   Decanoyl-ACP + Malonyl-acyl-carrierprotein- <-> CO2 + 3-oxododecanoyl-acp + ACP  (cytosol)
   Genes: cdf:CD630_11840

29. 3-Oxo-Dodecanoyl-[Acyl-Carrier Protein] Reductase (rxn38489_c), EC 1.1.1.100, 2.3.1.85, 2.3.1.86
   NADP + D-3-Hydroxydodecanoyl-[acp] <-> 3-oxododecanoyl-acp + NADPH  (cytosol)
   Genes: bhy:BHWA1_00910 or cdf:CD630_11820 or cdf:CD630_25770 or dwd:DSCW_59070

30. 3-Oxoacyl-[Acyl-Carrier-Protein] Synthase Homolog (rxn30096_c), EC 2.3.1.-, 2.3.1.179, 2.3.1.41
   H+ + hexadecanoyl-acp + Malonyl-acyl-carrierprotein- <-> 3-Oxostearoyl-[acp] + CO2 + ACP  (cytosol)
   Genes: cdf:CD630_11840

31. FabD (rxn30156_c), EC 2.3.1.39, 2.3.1.85, 2.3.1.86
   H+ + Malonyl-CoA + ACP <-> CoA + Malonyl-acyl-carrierprotein-  (cytosol)
   Genes: cdl:CDR20291_1019

32. acetyl-CoA:[acyl-carrier-protein] S-acetyltransferase (rxn05349_c), EC 2.3.1.179, 2.3.1.180, 2.3.1.38
   Acetyl-CoA + ACP <-> CoA + Acetyl-ACP  (cytosol)

33. ACCOACr (rxn38011_c), EC 6.4.1.2
   ATP + Acetyl-CoA + H2CO3 -> Malonyl-CoA + ADP + Phosphate + H+  (cytosol)
   Genes: cdf:CD630_19380 or cdf:CD630_19370 or cdf:CD630_19360 or cdf:CD630_19390

Genes: bgm:CAL15_20670, ipo:Ilyop_2170, cdy:F3K33_18190, csr:Cspa_c50310, cdf:CD630_01280, bhy:BHWA1_00910, cdf:CD630_11820, cdf:CD630_25770, dwd:DSCW_59070, cdf:CD630_11800, cdf:CD630_19380, cdf:CD630_19370, cdf:CD630_19360, cdf:CD630_19390, cdf:CD630_11840, cdl:CDR20291_1019